One subsystem of Path2Models BMID000000141610, a genome-scale metabolic model of Yersinia pestis bv. Antiqua (strain Angola): 42 reactions and 41 genes.
The model assigns no subsystems; reactions are grouped by the KEGG pathway of their KEGG reaction, so a group may be only a fragment of its pathway. Arrows are two-way because the pipeline did not curate directions.

1. D-fructose-1,6-bisphosphate D-glyceraldehyde-3-phosphate-lyase (glycerone-phosphate-forming), EC 4.1.2.13
   D-fructofuranose 1,6-bisphosphate(4-) <-> D-glyceraldehyde 3-phosphate + glycerone phosphate  (intracellular)
   Genes: YpAngola_A3817
   KEGG R01068, R01070

2. D-glyceraldehyde-3-phosphate:NAD+ oxidoreductase (phosphorylating), EC 1.2.1.12, 1.2.1.13, 1.2.1.59
   H(+) + NADH(2-) + 3-phosphonato-D-glyceroyl phosphate(4-) <-> D-glyceraldehyde 3-phosphate + NAD(+) + phosphate  (intracellular)
   Genes: YpAngola_A2351
   KEGG R01061

3. D-glyceraldehyde-3-phosphate aldose-ketose-isomerase, EC 5.3.1.1
   glycerone phosphate <-> D-glyceraldehyde 3-phosphate  (intracellular)
   Genes: YpAngola_A0095
   KEGG R01015

4. D-glyceraldehyde-3-phosphate:NADP+ oxidoreductase (phosphorylating), EC 1.2.1.13, 1.2.1.59
   H(+) + 3-phosphonato-D-glyceroyl phosphate(4-) + NADPH <-> NADP(+) + D-glyceraldehyde 3-phosphate + phosphate  (intracellular)
   Genes: YpAngola_A2351
   KEGG R01063

5. Ethanol:NADP+ oxidoreductase, EC 1.1.1.1, 1.1.1.184, 1.1.1.191, 1.1.1.2, 1.1.1.21, 1.1.1.215, 1.1.1.263, 1.1.1.265, 1.1.1.283, 1.1.1.71, 1.1.1.72, 1.1.1.79, 1.1.1.91
   H(+) + NADPH + acetaldehyde <-> ethanol + NADP(+)  (intracellular)
   Genes: YpAngola_A2165 or YpAngola_A3011
   KEGG R00746

6. ethanol:NAD+ oxidoreductase, EC 1.1.1.1, 1.1.1.6, 1.1.1.71, 1.1.1.78
   H(+) + NADH(2-) + acetaldehyde <-> ethanol + NAD(+)  (intracellular)
   Genes: YpAngola_A2165 or YpAngola_A3011
   KEGG R00754

7. ethanol:cytochrome c oxidoreductase, EC 1.1.2.8
   2 H(+) + 2 ferrocytochrome c + acetaldehyde <-> 2 ferricytochrome c + ethanol  (intracellular)
   Genes: YpAngola_A2165 or YpAngola_A3011
   KEGG R05198

8. ethanol:cytochrome c oxidoreductase, EC 1.1.2.7
   2 H(+) + 2 a reduced cytochrome cL + acetaldehyde <-> ethanol + 2 Cytochrome cL  (intracellular)
   Genes: YpAngola_A2165 or YpAngola_A3011
   KEGG R09127

9. enzyme N6-(dihydrolipoyl)lysine:NAD+ oxidoreductase, EC 1.8.1.4
   H(+) + NADH(2-) + Enzyme N6-(lipoyl)lysine <-> dihydrolipoylprotein + NAD(+)  (intracellular)
   Genes: YpAngola_A1031 or YpAngola_A3889 or YpAngola_A1384 or YpAngola_A1385 or YpAngola_A1033 or YpAngola_A1034
   KEGG R07618

10. acetyl-CoA:enzyme N6-(dihydrolipoyl)lysine S-acetyltransferase, EC 2.3.1.12
   dihydrolipoylprotein + acetyl-CoA(4-) <-> CoA + [Dihydrolipoyllysine-residue acetyltransferase] S-acetyldihydrolipoyllysine  (intracellular)
   Genes: YpAngola_A1033 or YpAngola_A1031 or YpAngola_A1034 or YpAngola_A3889
   KEGG R02569

11. R03270, EC 1.2.4.1
   H(+) + [Dihydrolipoyllysine-residue acetyltransferase] S-acetyldihydrolipoyllysine + Thiamine diphosphate <-> 2-Hydroxyethyl-ThPP + Enzyme N6-(lipoyl)lysine  (intracellular)
   Genes: YpAngola_A1034 or YpAngola_A1031 or YpAngola_A1033 or YpAngola_A3889
   KEGG R03270

12. pyruvate:thiamin diphosphate acetaldehydetransferase (decarboxylating), EC 1.2.4.1, 2.2.1.6, 4.1.1.1
   H(+) + H(+) + pyruvate + Thiamine diphosphate <-> CO(2) + 2-Hydroxyethyl-ThPP  (intracellular)
   Genes: YpAngola_A1034 or YpAngola_A0482 or YpAngola_A0483 or YpAngola_A2288 or YpAngola_A2931 or YpAngola_A2932 or YpAngola_A1031 or YpAngola_A1033 or YpAngola_A3889
   KEGG R00014

13. ATP:oxaloacetate carboxy-lyase (transphosphorylating;phosphoenolpyruvate-forming), EC 4.1.1.49
   CO(2) + ADP + phosphoenolpyruvate <-> ATP + oxaloacetate  (intracellular)
   Genes: YpAngola_A3739 or YpAngola_A3900
   KEGG R00341

14. GTP:oxaloacetate carboxy-lyase (adding GTP;phosphoenolpyruvate-forming), EC 4.1.1.32
   H(+) + oxaloacetate + GTP <-> CO(2) + GDP(2-) + phosphoenolpyruvate  (intracellular)
   Genes: YpAngola_A3739 or YpAngola_A3900
   KEGG R00431

15. pyruvate:ferredoxin 2-oxidoreductase (CoA-acetylating), EC 1.2.7.-, 1.2.7.1
   H(+) + CO(2) + reduced ferredoxin + acetyl-CoA(4-) <-> CoA + oxidized ferredoxin + pyruvate  (intracellular)
   Genes: YpAngola_A1031 or YpAngola_A1033 or YpAngola_A1034 or YpAngola_A1946 or YpAngola_A3889
   KEGG R01196

16. ATP:pyruvate 2-O-phosphotransferase, EC 2.7.1.40
   pyruvate + ATP <-> H(+) + ADP + phosphoenolpyruvate  (intracellular)
   Genes: YpAngola_A2414 or YpAngola_A2582 or YpAngola_A0422 or YpAngola_A2600
   KEGG R00200

17. 2-phospho-D-glycerate hydro-lyase (phosphoenolpyruvate-forming), EC 4.2.1.11
   H2O + phosphoenolpyruvate <-> 2-phospho-D-glycerate  (intracellular)
   Genes: YpAngola_A0979
   KEGG R00658

18. 2-Phospho-D-glycerate 2,3-phosphomutase, EC 5.4.2.1, 5.4.2.4
   3-phospho-D-glycerate <-> 2-phospho-D-glycerate  (intracellular)
   Genes: YpAngola_A0069 or YpAngola_A0813 or YpAngola_A1407
   KEGG R01518

19. ITP:oxaloacetate carboxy-lyase (adding ITP; phosphoenolpyruvate-forming), EC 4.1.1.32, 4.1.1.49
   H(+) + CO(2) + phosphoenolpyruvate + IDP <-> ITP(3-) + oxaloacetate  (intracellular)
   Genes: YpAngola_A3739 or YpAngola_A3900
   KEGG R00726

20. (S)-Lactate:NAD+ oxidoreductase, EC 1.1.1.27
   H(+) + NADH(2-) + pyruvate <-> (S)-lactate + NAD(+)  (intracellular)
   Genes: YpAngola_A1696
   KEGG R00703

21. ATP:D-fructose-6-phosphate 1-phosphotransferase, EC 2.7.1.11
   H(+) + D-fructofuranose 1,6-bisphosphate(4-) + ADP <-> ATP + beta-D-fructofuranose 6-phosphate(2-)  (intracellular)
   Genes: YpAngola_A0088 or YpAngola_A0099 or YpAngola_A3966
   KEGG R00756, R04779

22. D-Fructose-1,6-bisphosphate 1-phosphohydrolase, EC 3.1.3.11
   H2O + D-fructofuranose 1,6-bisphosphate(4-) <-> beta-D-fructofuranose 6-phosphate(2-) + phosphate  (intracellular)
   Genes: YpAngola_A0099 or YpAngola_A3966 or YpAngola_A0088
   KEGG R00762, R04780

23. alpha-D-Glucose 6-phosphate ketol-isomerase, EC 5.3.1.9
   beta-D-fructofuranose 6-phosphate(2-) <-> alpha-D-glucose 6-phosphate(2-)  (intracellular)
   Genes: YpAngola_A3918
   KEGG R02740

24. Protein-N(pai)-phosphohistidine:sugar N(pai)-phosphotransferase, EC 2.7.1.69
   2 H(+) + alpha-D-glucose 6-phosphate(2-) + Protein histidine <-> D-glucopyranose + Protein N(pi)-phospho-L-histidine  (intracellular)
   Genes: YpAngola_A2750 or YpAngola_A3355 or YpAngola_A3490
   KEGG R02738

25. Protein-N(pai)-phosphohistidine:sugar N(pai)-phosphotransferase, EC 2.7.1.69
   2 H(+) + arbutin 6-phosphate + Protein histidine <-> hydroquinone O-beta-D-glucopyranoside + Protein N(pi)-phospho-L-histidine  (intracellular)
   Genes: YpAngola_A2750
   KEGG R05132

26. Protein-N(pai)-phosphohistidine:sugar N(pai)-phosphotransferase, EC 2.7.1.69
   2 H(+) + salicin-6-phosphate + Protein histidine <-> salicin + Protein N(pi)-phospho-L-histidine  (intracellular)
   Genes: YpAngola_A2750
   KEGG R04394

27. alpha-D-Glucose 1-phosphate 1,6-phosphomutase, EC 5.4.2.10, 5.4.2.2, 5.4.2.5, 5.4.2.6, 5.4.2.8
   alpha-D-glucose 6-phosphate(2-) <-> alpha-D-glucose 1-phosphate(2-)  (intracellular)
   Genes: YpAngola_A3574
   KEGG R00959

28. alpha-D-Glucose 6-phosphate ketol-isomerase, EC 5.1.3.15, 5.3.1.9
   alpha-D-glucose 6-phosphate(2-) <-> beta-D-glucose 6-phosphate(2-)  (intracellular)
   Genes: YpAngola_A3918 or YpAngola_A2352
   KEGG R02739

29. D-glucose-6-phosphate aldose-ketose-isomerase, EC 5.3.1.9
   beta-D-fructofuranose 6-phosphate(2-) <-> beta-D-glucose 6-phosphate(2-)  (intracellular)
   Genes: YpAngola_A3918
   KEGG R00771, R03321

30. ATP:beta-D-glucose 6-phosphotransferase, EC 2.7.1.1, 2.7.1.2
   H(+) + beta-D-glucose 6-phosphate(2-) + ADP <-> beta-D-glucose + ATP  (intracellular)
   Genes: YpAngola_A2728
   KEGG R01600

31. Polyphosphate:D-glucose 6-phosphotransferase, EC 2.7.1.63
   beta-D-glucose + an oligophosphate <-> an oligophosphate + beta-D-glucose 6-phosphate(2-)  (intracellular)
   Genes: YpAngola_A2728
   KEGG R02187

32. Polyphosphate:D-glucose 6-phosphotransferase, EC 2.7.1.63
   an oligophosphate + alpha-D-glucose <-> an oligophosphate + alpha-D-glucose 6-phosphate(2-)  (intracellular)
   Genes: YpAngola_A2728
   KEGG R02189

33. ATP:alpha-D-glucose 6-phosphotransferase, EC 2.7.1.1, 2.7.1.2
   H(+) + alpha-D-glucose 6-phosphate(2-) + ADP <-> ATP + alpha-D-glucose  (intracellular)
   Genes: YpAngola_A2728
   KEGG R01786

34. alpha-D-Glucose 6-phosphate phosphohydrolase, EC 3.1.3.9
   H2O + alpha-D-glucose 6-phosphate(2-) <-> phosphate + alpha-D-glucose  (intracellular)
   Genes: YpAngola_A2728
   KEGG R01788

35. ADP:D-glucose 6-phosphotransferase, EC 2.7.1.147
   H(+) + AMP + alpha-D-glucose 6-phosphate(2-) <-> ADP + alpha-D-glucose  (intracellular)
   Genes: YpAngola_A2728
   KEGG R09085

36. Arbutin 6-phosphate glucohydrolase, EC 3.2.1.86
   H2O + arbutin 6-phosphate <-> hydroquinone + beta-D-glucose 6-phosphate(2-)  (intracellular)
   Genes: YpAngola_A1478
   KEGG R05133

37. Salicin 6-phosphate glucohydrolase, EC 3.2.1.86
   H2O + salicin-6-phosphate <-> salicyl alcohol + beta-D-glucose 6-phosphate(2-)  (intracellular)
   Genes: YpAngola_A1478
   KEGG R05134

38. ADP:D-glucose 6-phosphotransferase, EC 2.7.1.147
   H(+) + AMP + beta-D-glucose 6-phosphate(2-) <-> beta-D-glucose + ADP  (intracellular)
   Genes: YpAngola_A2728
   KEGG R09086

39. ADP:D-fructose-6-phosphate 1-phosphotransferase, EC 2.7.1.146
   H(+) + AMP + D-fructofuranose 1,6-bisphosphate(4-) <-> ADP + beta-D-fructofuranose 6-phosphate(2-)  (intracellular)
   Genes: YpAngola_A0088 or YpAngola_A0099 or YpAngola_A3966
   KEGG R05805, R09084

40. ATP:3-phospho-D-glycerate 1-phosphotransferase, EC 2.7.2.3
   3-phosphonato-D-glyceroyl phosphate(4-) + ADP <-> 3-phospho-D-glycerate + ATP  (intracellular)
   Genes: YpAngola_A3816
   KEGG R01512

41. Acetate:CoA ligase (AMP-forming), EC 6.2.1.1
   diphosphate(3-) + AMP + acetyl-CoA(4-) <-> CoA + acetate + ATP  (intracellular)
   Genes: YpAngola_A3947
   KEGG R00235

42. Acetate:CoA ligase (ADP-forming), EC 6.2.1.13
   CoA + acetate + ATP <-> acetyl-CoA(4-) + ADP + phosphate  (intracellular)
   Genes: YpAngola_A3947
   KEGG R00229

Genes: YpAngola_A3817, YpAngola_A2165, YpAngola_A3011, YpAngola_A1034, YpAngola_A0482, YpAngola_A0483, YpAngola_A2288, YpAngola_A2931, YpAngola_A2932, YpAngola_A1031, YpAngola_A1033, YpAngola_A3889, YpAngola_A2414, YpAngola_A2582, YpAngola_A0422, YpAngola_A2600, YpAngola_A0979, YpAngola_A0069, YpAngola_A0813, YpAngola_A1407, YpAngola_A2351, YpAngola_A0095, YpAngola_A0088, YpAngola_A0099, YpAngola_A3966, YpAngola_A2750, YpAngola_A3355, YpAngola_A3490, YpAngola_A3918, YpAngola_A3574, YpAngola_A2728, YpAngola_A2352, YpAngola_A1384, YpAngola_A1385, YpAngola_A3816, YpAngola_A1478, YpAngola_A3739, YpAngola_A3900, YpAngola_A3947, YpAngola_A1696, YpAngola_A1946

Subsystem: Glycolysis / Gluconeogenesis